AGORA2 Carnobacterium maltaricum LMA28: Cholesterol metabolism
Organism: Carnobacterium maltaricum LMA28
5 reactions and 5 genes.
Reactions are grouped by the subsystem they have in other AGORA2 strains.

- Dimethylallyl diphosphate + Isopentenyl diphosphate -> Geranyl diphosphate + Diphosphate in the cytoplasm. Dimethylallyltranstransferase (EC 2.5.1.1), encoded by unknown genes and BN424_RS10285.
- Geranyl diphosphate + Isopentenyl diphosphate -> Farnesyl diphosphate + Diphosphate in the cytoplasm. Geranyltranstransferase (EC 2.5.1.10), encoded by BN424_RS10285 and unknown genes.
- Farnesyl diphosphate + Isopentenyl diphosphate -> 2-trans,6-trans,10-trans-geranylgeranyl diphosphate(3-) + Diphosphate in the cytoplasm. Farnesyltranstransferase (EC 2.5.1.29), encoded by BN424_RS16385 or BN424_RS04200 or BN424_RS16380.
- Farnesyl diphosphate + Isopentenyl diphosphate -> Diphosphate + trans,trans,cis-Geranylgeranyl diphosphate in the cytoplasm. Farnesyltranstransferase (Trans, Trans, Cis-Geranylgeranyl Diphosphate-Generating) (EC 2.5.1.-), encoded by BN424_RS09055.
- CoA + (R)-mevalonate + 2 NADP+ <-> 2 H+ + Hydroxymethylglutaryl-CoA + 2 NADPH in the cytoplasm. (R)-Mevalonate:NADP+ Oxidoreductase (Coa Acylating) (EC 1.1.1.34), no gene assigned.

Genes: BN424_RS10285, BN424_RS16385, BN424_RS04200, BN424_RS16380, BN424_RS09055